1624.699 (emmamglass/ProbioticsAndWomensHealth): Nitrogen metabolism
Organism: Ligilactobacillus salivarius
4 reactions and 8 genes.
The model file names no subsystems; reactions are grouped by the subsystem or pathway that their identifiers have in BiGG, VMH, KEGG or MetaCyc, so a group may be only a fragment of its pathway.
Identifiers like lsl:LSL_0193 are KEGG genes, often of other species, which seem to stand in for this genome's matching genes.

reaction | equation | compartment | EC | gene rule | PMID
ATP:carbamate phosphotransferase | Carbamate + ATP <-> ADP + Carbamoylphosphate | cytosol | 2.7.2.2 | lsl:LSL_0193 or haxi:HAALTHF_04080n or lsl:LSL_0829 or lsl:LSL_0192 or lsi:HN6_00686 | -
ethylnitronate:oxygen 2-oxidoreductase (nitrite-forming) | Ethylnitronate + O2 + H+ + FMNH2 <-> Nitrite + H2O + FMN + Acetaldehyde | cytosol | 1.13.12.16 | abut:Ami103574_14870 | -
Ammonia:ferredoxin oxidoreductase | 2 H2O + NH3 + 6 Oxidizedferredoxin <-> 7 H+ + Nitrite + 6 Reducedferredoxin | cytosol | 1.7.7.1 | - | -
reduced ferredoxin:dinitrogen oxidoreductase (ATP-hydrolysing) | N2 + 8 Reducedferredoxin + 16 H2O + 16 ATP <-> 8 Oxidizedferredoxin + H2 + 16 ADP + 16 Phosphate + 2 NH3 + 6 H+ | cytosol | 1.18.6.1 | avn:Avin_01380 or rbh:B4966_06745 | -

Genes: lsl:LSL_0193, haxi:HAALTHF_04080n, lsl:LSL_0829, lsl:LSL_0192, lsi:HN6_00686, avn:Avin_01380, rbh:B4966_06745, abut:Ami103574_14870